Pyrimidine metabolism in Prevotella nanceiensis DSM 19126 JCM 15639
Subsystem of EMBL GEMs Prevotella nanceiensis DSM 19126 JCM 15639, a genome-scale metabolic model of Prevotella nanceiensis DSM 19126 JCM 15639. It holds 4 reactions and 4 genes.
The model file names no subsystems; reactions are grouped by the subsystem or pathway that their identifiers have in BiGG, VMH, KEGG or MetaCyc, so a group may be only a fragment of its pathway.

1. DCMP deaminase (DCMPDA), EC 3.5.4.12
   DCMP + H+ + H2O ⇌ DUMP + Ammonium  (cytosol)
   Genes: A3GM_RS0107895 [WP_009228337_1]

2. ITP:cytidine 5'-phosphotransferase (ITCY), EC 2.7.1.48
   Cytidine + ITP → CMP + H+ + IDP  (cytosol)
   Genes: udk [WP_018362664_1]

3. Nucleoside-triphosphatase (UTP) (NTP7), EC 3.6.1.5
   H2O + UTP → H+ + Phosphate + UDP  (cytosol)
   Genes: A3GM_RS0105780 [WP_018362447_1]

4. Uridine kinase (ITP:Uridine) (URIK3), EC 2.7.1.48
   ITP + Uridine → H+ + IDP + UMP  (cytosol)
   Genes: udk [WP_018362664_1] or WP_025829884.1